Starch and sucrose metabolism in Thermoactinomyces vulgaris
Subsystem of 2026.10 (emmamglass/ProbioticsAndWomensHealth), a genome-scale metabolic model of Thermoactinomyces vulgaris. It holds 13 reactions and 17 genes.
The model file names no subsystems; reactions are grouped by the subsystem or pathway that their identifiers have in BiGG, VMH, KEGG or MetaCyc, so a group may be only a fragment of its pathway.
Identifiers like tvu:AB849_010905 are KEGG genes, often of other species, which seem to stand in for this genome's matching genes.

- Sucrose + Protein N-pros-phosphohistidine <-> 6-Phosphosucrose + Protein histidine in the cytosol. R06212 (EC 2.7.1.69), encoded by tvu:AB849_010905.
- TRHL + Protein N-pros-phosphohistidine <-> Trehalose 6-phosphate + Protein histidine in the cytosol. rxn11965 (EC 2.7.1.69), encoded by tvu:AB849_007815.
- H2O + Trehalose 6-phosphate <-> ALPHA-D-GLUCOSE + 6-O-phosphonato-alpha-D-glucopyranose in the cytosol. Alpha,Alpha-Trehalose-6-Phosphate Phosphoglucohydrolase (EC 3.2.1.122), encoded by tvu:AB849_004535 or tvu:AB849_010745 or tvu:AB849_002810.
- H2O + Maltose <-> 2 ALPHA-D-GLUCOSE in the cytosol. maltose glucohydrolase (EC 3.2.1.20), encoded by dco:SAMEA4475696_1400.
- H2O + Sucrose <-> FRUCTOSE + ALPHA-D-GLUCOSE in the cytosol. R06088 (EC 3.2.1.20, 3.2.1.26, 3.2.1.48), encoded by dco:SAMEA4475696_1400.
- H2O + maltose-6-phosphate <-> ALPHA-D-GLUCOSE + 6-O-phosphonato-alpha-D-glucopyranose in the cytosol. Maltose-6'-phosphate 6-phosphoglucohydrolase (EC 3.2.1.122), encoded by tvu:AB849_010745 or tvu:AB849_002810.
- ATP + FRUCTOSE <-> ADP + H+ + 6-O-phosphonato-beta-D-fructofuranose in the cytosol. Hexokinase (EC 2.7.1.1, 2.7.1.4), encoded by micg:GJV80_01630.
- Maltose + Protein N-pros-phosphohistidine <-> maltose-6-phosphate + Protein histidine in the cytosol. Protein-N(pai)-phosphohistidine:sugar N(pai)-phosphotransferase (EC 2.7.1.69), encoded by tvu:AB849_007815 or tvu:AB849_002805 or vpn:A21D_01816.
- D-Glucoside + H2O <-> D-Glucose + ROH in the cytosol. D-Glucoside glucohydrolase (EC 3.2.1.21), encoded by now:GBF35_11770 or tvu:AB849_004615 or mfol:DXT68_14260.
- CELB + H2O <-> 2 beta-D-Glucose in the cytosol. Cellobiose Glucohydrolase (EC 3.2.1.21), encoded by now:GBF35_11770 or tvu:AB849_004615 or mfol:DXT68_14260.
- beta-D-Glucose 1-phosphate <-> beta-D-Glucose 6-phosphate in the cytosol. beta-D-Glucose 1-phosphate 1,6-phosphomutase (EC 5.4.2.6), encoded by tbh:Tbon_00840 or mmh:Mmah_1842 or pmo:Pmob_0141.
- UDPglucuronate <-> UDPgalacturonate in the cytosol. UDP glucuronic epimerase (EC 5.1.3.6), encoded by deo:CAY53_10930.
- Amylose + Glucose-1-phosphate <-> Starch + Phosphate in the cytosol. 1,4-alpha-D-Glucan:orthophosphate alpha-D-glucosyltransferase (EC 2.4.1.1), encoded by pfu:PF1108.

Genes: tvu:AB849_010905, now:GBF35_11770, tvu:AB849_004615, mfol:DXT68_14260, tvu:AB849_007815, tvu:AB849_002805, vpn:A21D_01816, tbh:Tbon_00840, mmh:Mmah_1842, pmo:Pmob_0141, dco:SAMEA4475696_1400, tvu:AB849_004535, tvu:AB849_010745, tvu:AB849_002810, deo:CAY53_10930, pfu:PF1108, micg:GJV80_01630